One subsystem of KBase model GCF_001029265.1, a genome-scale metabolic model of Spiroplasma eriocheiris: 10 reactions and 7 genes.
The model file names no subsystems; reactions are grouped by the subsystem or pathway that their identifiers have in BiGG, VMH, KEGG or MetaCyc, so a group may be only a fragment of its pathway.

1. N-Ribosylnicotinamide:orthophosphate ribosyltransferase, EC 2.4.2.1
   Phosphate + N-Ribosylnicotinamide <=> H+ + Nicotinamide + Ribose 1-phosphate  (cytosol)
   Genes: SERIO_RS01625
   KEGG R02294

2. Nicotinamide amidohydrolase, EC 3.5.1.19, 3.5.1.4
   H2O + Nicotinamide => NH3 + Niacin  (cytosol)
   Genes: SERIO_RS01095
   KEGG R01268

3. Nicotinate D-ribonucleoside:orthophosphate ribosyltransferase, EC 2.4.2.1
   Phosphate + Nicotinate D-ribonucleoside <=> H+ + Niacin + Ribose 1-phosphate  (cytosol)
   Genes: SERIO_RS01625
   KEGG R02295

4. Nicotinate D-ribonucleotide:diphosphate phosphoribosyltransferase, EC 2.4.2.11
   PPi + Nicotinate ribonucleotide <=> PRPP + Niacin  (cytosol)
   Genes: SERIO_RS05480 and SERIO_RS00160
   KEGG R01724

5. Nicotinate-nucleotide:pyrophosphate phosphoribosyltransferase (carboxylating), EC 2.4.2.19
   H+ + PRPP + Quinolinate => CO2 + PPi + Nicotinate ribonucleotide  (cytosol)
   KEGG R03348

6. ATP:nicotinamide-nucleotide adenylyltransferase, EC 2.7.7.1, 2.7.7.18
   ATP + Nicotinate ribonucleotide <=> PPi + Deamido-NAD  (cytosol)
   Genes: SERIO_RS02620
   KEGG R03005

7. deamido-NAD+:ammonia ligase (AMP-forming), EC 6.3.1.5, 6.3.5.1
   ATP + NH3 + Deamido-NAD => NAD + PPi + AMP + 2 H+  (cytosol)
   Genes: SERIO_RS02420
   KEGG R00189

8. ATP:NAD+ 2'-phosphotransferase, EC 2.7.1.23
   ATP + NAD <=> NADP + ADP + H+  (cytosol)
   Genes: SERIO_RS00995
   KEGG R00104

9. L-aspartate:oxygen oxidoreductase, EC 1.4.3.16
   O2 + L-Aspartate => H2O2 + H+ + Iminoaspartate  (cytosol)
   KEGG R00481

10. glycerone phosphate:iminosuccinate alkyltransferase (cyclizing), EC 2.5.1.72
   Glycerone-phosphate + Iminoaspartate => 2 H2O + Phosphate + Quinolinate  (cytosol)
   KEGG R04292

Genes: SERIO_RS01095, SERIO_RS02620, SERIO_RS01625, SERIO_RS05480, SERIO_RS00160, SERIO_RS00995, SERIO_RS02420

Subsystem: Nicotinate and nicotinamide metabolism